Path2Models BMID000000140459: beta-Alanine metabolism
Organism: Bifidobacterium longum (strain NCC 2705)
1 reaction and 1 gene.
The model assigns no subsystems; reactions are grouped by the KEGG pathway of their KEGG reaction, so a group may be only a fragment of its pathway. Arrows are two-way because the pipeline did not curate directions.

1. 4-aminobutanal:NAD+ 1-oxidoreductase (MNXR337_i), EC 1.2.1.-, 1.2.1.19, 1.2.1.3
   H2O + 4-ammoniobutanal + NAD(+) <-> 2 H(+) + NADH(2-) + 4-aminobutanoate  (intracellular)
   Genes: BL1124